Lyngbya_aestuarii_BL_J01_net_KBase_model (jackmeersman/ComputationalBiologyResearch): Nitrogen metabolism
Organism: Lyngbya aestuarii
5 reactions and 8 genes.
The model file names no subsystems; reactions are grouped by the subsystem or pathway that their identifiers have in BiGG, VMH, KEGG or MetaCyc, so a group may be only a fragment of its pathway.

1. carbonate hydro lyase carbon dioxide forming (rxn00102_c0), EC 4.2.1.1
   H+ + H2CO3 <-> H2O + CO2  (cytosol_0)
   Genes: kb|g.210635.CDS.3433 or kb|g.210635.CDS.3345

2. ammonia NAD oxidoreductase (rxn00109_c0), EC 1.7.1.10, 1.7.99.1
   H2O + NAD + NH3 <-> NADH + 2 H+ + Hydroxylamine  (cytosol_0)
   Genes: kb|g.210635.CDS.4464

3. ammonium-hydroxide:NADP+ oxidoreductase (rxn00568_c0), EC 1.6.6.-, 1.7.1.15, 1.7.1.4
   3 NADH + 5 H+ + Nitrite -> 2 H2O + 3 NAD + NH3  (cytosol_0)
   Genes: kb|g.210635.CDS.5124

4. Ammonia:ferredoxin oxidoreductase (rxn05893_c0), EC 1.7.7.1
   2 H2O + NH3 + 6 Oxidizedferredoxin <-> 8 H+ + Nitrite + 6 Reducedferredoxin  (cytosol_0)
   Genes: kb|g.210635.CDS.5948

5. reduced ferredoxin:dinitrogen oxidoreductase (ATP-hydrolysing) (rxn06874_c0), EC 1.18.6.1
   16 H2O + 16 ATP + N2 + 8 Reducedferredoxin <-> 16 ADP + 16 Phosphate + 2 NH3 + 6 H+ + 8 Oxidizedferredoxin + H2  (cytosol_0)
   Genes: ((kb|g.210635.CDS.1131)) or ((kb|g.210635.CDS.1776)) or ((kb|g.210635.CDS.1020))

Genes: kb|g.210635.CDS.5124, kb|g.210635.CDS.3433, kb|g.210635.CDS.3345, kb|g.210635.CDS.4464, kb|g.210635.CDS.5948, kb|g.210635.CDS.1131, kb|g.210635.CDS.1776, kb|g.210635.CDS.1020